Organism: Homo sapiens
Category: Metabolite Pathway / Metabolic

Description
A triglyceride (TG, triacylglycerol, TAG, or triacylglyceride) is an ester derived from glycerol and three fatty acids. Triglycerides are the main constituents of body fat in humans and other animals, as well as vegetable fat. They are also present in the blood to enable the bidirectional transference of adipose fat and blood glucose from the liver, and are a major component of human skin oils. (Wikipedia) De novo biosynthesis of triglycerides is also known as the phosphatidic acid pathway, and it is mainly associated with the liver and adipose tissue. All membrane-localized enzymes are coloured dark green in the image. First, dihydroxyacetone phosphate (or glycerone phosphate) from glycolysis is used by the cytosolic enzyme glycerol-3-phosphate dehydrogenase [NAD(+)] to synthesize sn-glycerol 3-phosphate. Second, the mitochondrial outer membrane enzyme glycerol-3-phosphate acyltransferase esterifies an acyl-group to the sn-1 position of sn-glycerol 3-phosphate to form 1-acyl-sn-glycerol 3-phosphate (lysophosphatidic acid or LPA). The next three steps are localized to the endoplasmic reticulum membrane. The enzyme 1-acyl-sn-glycerol-3-phosphate acyltransferase converts LPA into phosphatidic acid (1,2-diacyl-sn-glycerol 3-phosphate) by esterifying an acyl-group to the sn-2 position of the glycerol backbone. Next, magnesium-dependent phosphatidate phosphatase catalyzes the conversion of phosphatidic acid into diacylglycerol. Last, the enzyme diacylglycerol O-acyltransferase synthesizes triacylglycerol from diacylglycerol and a fatty acyl-CoA.

Reactions and transport
1. NADH + Dihydroxyacetone phosphate + Hydrogen Ion => NAD + Glycerol 3-phosphate; catalyst: Glycerol-3-phosphate dehydrogenase [NAD(+)], cytoplasmic (GPD1)
2. Isoheneicosanoyl-CoA + Glycerol 3-phosphate => Coenzyme A + LPA(i-21:0/0:0); catalyst: Glycerol-3-phosphate acyltransferase 1, mitochondrial (GPAM)
3. Isopentadecanoyl-CoA + LPA(i-21:0/0:0) => Coenzyme A + PA(i-21:0/i-15:0); catalyst: 1-acyl-sn-glycerol-3-phosphate acyltransferase alpha (AGPAT1)
4. PA(i-21:0/i-15:0) + Water => DG(i-21:0/i-15:0/0:0) + Phosphate; catalyst: Phosphatidate phosphatase LPIN1 (LPIN1)
5. Pentadecanoyl-CoA + DG(i-21:0/i-15:0/0:0) => TG(i-21:0/i-15:0/15:0) + Coenzyme A; catalyst: Diacylglycerol O-acyltransferase 1 (DGAT1)

Linked pathways
Glycolysis via Dihydroxyacetone phosphate

Proteins
Glycerol-3-phosphate acyltransferase 1, mitochondrial (GPAM, Q9HCL2); Glycerol-3-phosphate dehydrogenase [NAD(+)], cytoplasmic (GPD1, P21695); 1-acyl-sn-glycerol-3-phosphate acyltransferase alpha (AGPAT1, Q99943); Diacylglycerol O-acyltransferase 1 (DGAT1, O75907); Phosphatidate phosphatase LPIN1 (LPIN1, Q14693)

Metabolites
Coenzyme A; DG(i-21:0/i-15:0/0:0); Dihydroxyacetone phosphate; Glycerol 3-phosphate; Hydrogen Ion; Isoheneicosanoyl-CoA; Isopentadecanoyl-CoA; LPA(i-21:0/0:0); NAD; NADH; PA(i-21:0/i-15:0); Pentadecanoyl-CoA; Phosphate; TG(i-21:0/i-15:0/15:0); Water

References
PMID 18238778, PMID 21873652, PMID 16214399, PMID 8944226, PMID 24549054, PMID 7772607, PMID 14702039, PMID 17974005

Pathway: De Novo Triacylglycerol Biosynthesis TG(i-21:0/i-15:0/15:0) (SMP0041321, PW042225)